One subsystem of P2_A5 (Mvgnu/glyclact), a genome-scale metabolic model of an organism or community that the file does not name: 4 reactions and 1 gene.
The model file names no subsystems; reactions are grouped by the subsystem or pathway that their identifiers have in BiGG, VMH, KEGG or MetaCyc, so a group may be only a fragment of its pathway.

1. Allantoinase, EC 3.5.2.5
   Allantoin + H2O → Allantoate + H+  (cytosol)

2. Carboxylic acid dissociation
   CO2 + H2O ⇌ Carbonic acid  (cytosol)
   Genes: AIJAFFKC_02486

3. Nitrite Reductase (Ubiquinole-8, periplasm)
   2 H+ [periplasm] + Nitrite [periplasm] + 3 Ubiquinol-8 [cytosol] → 2 H2O [periplasm] + Ammonium [periplasm] + 3 Ubiquinone-8 [cytosol]

4. Ureidoglycolate hydrolase, EC 3.5.1.116, 3.5.3.19
   H2O + 2 H+ + (-)-Ureidoglycolate → CO2 + Glyoxylate + 2 Ammonium  (cytosol)

Subsystem: Nitrogen metabolism